Cardiolipin Biosynthesis CL(a-13:0/24:0/25:0/25:0) (SMP0345213)

Organism: Mus musculus
Category: Metabolite Pathway / Metabolic

Reactions among these elements:
1. Dihydroxyacetone phosphate + NADH => Glycerol 3-phosphate + NAD; enzyme: Glycerol-3-phosphate dehydrogenase [NAD(+)], cytoplasmic (Gpd1)
2. Anteisotridecanoyl-CoA + Glycerol 3-phosphate => Coenzyme A + LysoPA(a-13:0/0:0); enzyme: Glycerol-3-phosphate acyltransferase

Proteins:
Glycerol-3-phosphate dehydrogenase [NAD(+)], cytoplasmic (Gpd1, P13707); Glycerol-3-phosphate dehydrogenase [NAD(+)], cytoplasmic (Gpd1, Q5DTS5); 1-Acyl-sn-glycerol-3-phosphate acyltransferase epsilon (Agpat5, Q9D1E8); 1-acyl-sn-glycerol-3-phosphate acyltransferase epsilon (Agpat5, Q8CGN6); Phosphatidate cytidylyltransferase 2 (Cds2, Q99L43); Phosphatidate cytidylyltransferase 2 (Cds2, Q6NSU1); CDP-diacylglycerol--glycerol-3-phosphate 3-phosphatidyltransferase, mitochondrial (Pgs1, Q8BHF7); CDP-diacylglycerol--glycerol-3-phosphate 3-phosphatidyltransferase, mitochondrial (Pgs1, Q8R4R7); Phosphatidylglycerophosphatase and protein-tyrosine phosphatase 1 (Ptpmt1, Q66GT5); Phosphatidylglycerophosphatase and protein-tyrosine phosphatase 1 (Ptpmt1, Q9D622); Glycerol-3-phosphate acyltransferase; Cardiolipin synthase

Genes in the diagram:
Gpam, Crls1

Metabolites:
Anteisotridecanoyl-CoA; CDP-DG(25:0/25:0); Coenzyme A; Cytidine monophosphate; Cytidine triphosphate; Dihydroxyacetone phosphate; Glycerol 3-phosphate; Hydrogen Ion; LysoPA(a-13:0/0:0); NAD; NADH; PG(16:0/16:0); Phosphate; Pyrophosphate; Tetracosanoyl-CoA  ; Water

Summary:
Cardiolipin (CL) is an important component of the inner mitochondrial membrane where it constitutes about 20% of the total lipid composition. It is essential for the optimal function of numerous enzymes that are involved in mitochondrial energy metabolism (Wikipedia). Cardiolipin biosynthesis occurs mainly in the mitochondria, but there also exists an alternative synthesis route for CDP-diacylglycerol that takes place in the endoplasmic reticulum. This second route may supplement this pathway. All membrane-localized enzymes are coloured dark green in the image. First, dihydroxyacetone phosphate (or glycerone phosphate) from glycolysis is used by the cytosolic enzyme glycerol-3-phosphate dehydrogenase [NAD(+)] to synthesize sn-glycerol 3-phosphate. Second, the mitochondrial outer membrane enzyme glycerol-3-phosphate acyltransferase esterifies an acyl-group to the sn-1 position of sn-glycerol 3-phosphate to form 1-acyl-sn-glycerol 3-phosphate (lysophosphatidic acid or LPA). Third, the enzyme 1-acyl-sn-glycerol-3-phosphate acyltransferase converts LPA into phosphatidic acid (PA or 1,2-diacyl-sn-glycerol 3-phosphate) by esterifying an acyl-group to the sn-2 position of the glycerol backbone. PA is then transferred to the inner mitochondrial membrane to continue cardiolipin synthesis. Fourth, magnesium-dependent phosphatidate cytidylyltransferase catalyzes the conversion of PA into CDP-diacylglycerol. Fifth, CDP-diacylglycerol--glycerol-3-phosphate 3-phosphatidyltransferase synthesizes phosphatidylglycerophosphate (PGP). Sixth, phosphatidylglycerophosphatase and protein-tyrosine phosphatase dephosphorylates PGP to form phosphatidylglycerol (PG). Last, cardiolipin synthase catalyzes the synthesis of cardiolipin by transferring a phosphatidyl group from a second CDP-diacylglycerol to PG. It requires a divalent metal cation cofactor.

References:
PMID 3027100, PMID 3755721, PMID 3015943, PMID 1721057, PMID 16682971, PMID 16141072